Aliphatic open-chain ketones metabolism in an organism or community that the file does not name
Subsystem of 11172 (SBRG/Pseudomonas_putida_GEMs), a genome-scale metabolic model of an organism or community that the file does not name. It holds 5 reactions and 1 gene.
The model file names no subsystems; reactions are grouped by the subsystem or pathway that their identifiers have in BiGG, VMH, KEGG or MetaCyc, so a group may be only a fragment of its pathway.

- H+ + 2 Nonanone + NADPH + O2 -> H2O + Heptyl acetate + NADP+ in the cytosol. baeyer-villiger monooxygenase, encoded by PP_2805.
- 2 Decanone + H+ + NADPH + O2 -> H2O + NADP+ + Octyl acetate in the cytosol. baeyer-villiger monooxygenase, encoded by PP_2805.
- 3 Decanone + H+ + NADPH + O2 -> 0.5 Ethyl octanoate + H2O + 0.5 Heptyl propionate + NADP+ in the cytosol. baeyer-villiger monooxygenase, encoded by PP_2805.
- 4 Decanone + H+ + NADPH + O2 -> H2O + Hexyl butirate + NADP+ in the cytosol. baeyer-villiger monooxygenase, encoded by PP_2805.
- H+ + NADPH + O2 + 2 Undecanone -> H2O + 0.22 Methyl decanoate + NADP+ + 0.78 Nonyl acetate in the cytosol. baeyer-villiger monooxygenase, encoded by PP_2805.